One subsystem of 245018.3 (emmamglass/ProbioticsAndWomensHealth), a genome-scale metabolic model of Anaerostipes hadrus: 26 reactions and 35 genes.
The model file names no subsystems; reactions are grouped by the subsystem or pathway that their identifiers have in BiGG, VMH, KEGG or MetaCyc, so a group may be only a fragment of its pathway.
Gene identifiers with a prefix, such as bprl:CL2_17370, appear to be sequence matches in KEGG and can belong to other species.

1. Serine Acetyltransferase, EC 2.3.1.30
   L-Serine + Acetyl-CoA <-> O-Acetyl-L-serine + CoA  (cytosol)
   Genes: bprl:CL2_17370 or bprl:CL2_25480 or pser:ABRG53_c054 or cpr:CPR_0457

2. Cysteine Synthase, EC 2.5.1.47, 2.5.1.65
   H2S + O-Acetyl-L-serine -> Acetate + L-Cysteine  (cytosol)
   Genes: bprl:CL2_19850 or bprl:CL2_31080

3. CGT, EC 2.6.1.1, 2.6.1.3
   Mercaptopyruvate + L-Glutamate <-> 2-Oxoglutarate + L-Cysteine  (cytosol)
   Genes: bprl:CL2_25750

4. L-Cysteate:2-oxoglutarate aminotransferase, EC 2.6.1.1
   L-Cysteate + 2-Oxoglutarate <-> 3-Sulfopyruvate + L-Glutamate  (cytosol)
   Genes: bprl:CL2_25750

5. 3-Sulfino-L-Alanine:2-Oxoglutarate Aminotransferase, EC 2.6.1.1
   3-Sulfinoalanine + 2-Oxoglutarate <-> 3-Sulfinopyruvate + L-Glutamate  (cytosol)
   Genes: bprl:CL2_25750

6. 2-keto-4-methylthiobutyrate transamination, EC 2.6.1.5, 2.6.1.57
   4-methylthio 2-oxobutyrate + L-Glutamate <-> 2-Oxoglutarate + L-Methionine  (cytosol)
   Genes: mdv:C5Q96_00430

7. Methionine Adenosyltransferase, EC 2.5.1.6
   H2O + ATP + L-Methionine -> Phosphate + PPi + S-Adenosyl-L-methionine + H+  (cytosol)
   Genes: bprl:CL2_01990

8. DNA (cytosine-5-)-methyltransferase, EC 2.1.1.37
   DNA cytosine + S-Adenosyl-L-methionine <-> DNA 5-methylcytosine + S-Adenosyl-homocysteine + H+  (cytosol)
   Genes: aeq:AEQU_2084 or dsw:QR90_05065 or azi:AzCIB_0130 or bhy:BHWA1_00699

9. S-Adenosyl-L-homocysteine homocysteinylribohydrolase, EC 3.2.2.9
   H2O + S-Adenosyl-homocysteine <-> S-Ribosylhomocysteine + Adenine  (cytosol)
   Genes: bprl:CL2_01240

10. S-Methyl-5'-Thioadenosine:Phosphate S-Methyl-5-Thio-Alpha-D-Ribosyl-Transferase, EC 2.4.2.28
   methylthioribose-1-phosphate + Adenine -> Phosphate + 5-Methylthioadenosine  (cytosol)
   Genes: thef:E1B22_09150

11. 5'-methylthioadenosine nucleosidase, EC 3.2.2.16, 3.2.2.9
   H2O + 5-Methylthioadenosine <-> 5-Methylthio-D-ribose + Adenine  (cytosol)
   Genes: bprl:CL2_01240

12. S-(5-deoxy-D-ribos-5-yl)-L-homocysteine homocysteine-lyase[(4S)-4,5-dihydroxypentan-2,3-dione-forming], EC 4.4.1.21
   S-Ribosylhomocysteine -> N-(3-Oxododecanoyl)homoserine lactone + Homocysteine  (cytosol)
   Genes: bprl:CL2_00620

13. 5-Methyltetrahydropteroyltriglutamate---Homocysteine S-Methyltransferase, EC 2.1.1.14
   Homocysteine + 5-Methyltetrahydropteroyltri-L-glutamate -> L-Methionine + Tetrahydropteroyltri-L-glutamate  (cytosol)
   Genes: bprl:CL2_13700 or bprl:CL2_06510 or bprl:CL2_13150

14. 5-Methyltetrahydrofolate:L-homocysteine S-methyltransferase, EC 2.1.1.13
   Homocysteine + 5-Methyltetrahydrofolate <-> L-Methionine + Tetrahydrofolate  (cytosol)
   Genes: eel:EUBELI_01383 or bprl:CL2_17300 or daa:AKL17_2636

15. S-Adenosyl-L-methionine:L-homocysteine S-methyltransferase, EC 2.1.1.10
   S-Adenosyl-L-methionine + Homocysteine -> S-Adenosyl-homocysteine + L-Methionine + H+  (cytosol)
   Genes: bprl:CL2_04730

16. O-Acetyl-L-Homoserine Succinate-Lyase (Adding Cysteine), EC 2.5.1.48
   L-Cysteine + O-Acetyl-L-homoserine -> Acetate + H+ + Cystathionine  (cytosol)
   Genes: bprl:CL2_19730 or cgv:CGLAU_09920

17. O-Succinylhomoserine (Thiol)-Lyase, EC 2.5.1.48, 4.2.99.9
   L-Cysteine + O-Succinyl-L-homoserine -> (2R)-2-azaniumyl-4-{[(2R)-2-azaniumyl-2-carboxylatoethyl]sulfanyl}butanoate + Succinate + H+  (cytosol)
   Genes: bprl:CL2_19730 or cgv:CGLAU_09920

18. Beta-cystathionase, EC 4.4.1.8
   H2O + (2R)-2-azaniumyl-4-{[(2R)-2-azaniumyl-2-carboxylatoethyl]sulfanyl}butanoate -> NH3 + Pyruvate + Homocysteine  (cytosol)
   Genes: bprl:CL2_13520

19. L-Cystine L-Cysteine-Lyase (Deaminating), EC 4.4.1.1, 4.4.1.8
   L-Cystine + H2O <-> Thiocysteine + NH3 + Pyruvate  (cytosol)
   Genes: bprl:CL2_13520

20. L-Cysteine Hydrogen-Sulfide-Lyase (Deaminating; Pyruvate-Forming), EC 4.1.99.1, 4.4.1.1, 4.4.1.28
   H2O + L-Cysteine -> NH3 + Pyruvate + H+ + H2S  (cytosol)
   Genes: bprl:CL2_13520

21. O-Acetyl-L-Homoserine:Hydrogen Sulfide S-(3-Amino-3-Carboxypropyl)Transferase, EC 2.5.1.49, 4.2.99.10
   H2S + O-Acetyl-L-homoserine -> Acetate + Homocysteine  (cytosol)
   Genes: bprl:CL2_03680

22. L-Serine hydro-lyase (deaminating), EC 4.3.1.17
   L-Serine <-> Dehydroalanine + H2O  (cytosol)
   Genes: bprl:CL2_05250 or bprl:CL2_05260 or bprl:CL2_04930 or bprl:CL2_04940

23. Homoserine O-Succinyltransferase, EC 2.3.1.46
   L-Homoserine + Succinyl-CoA -> CoA + O-Succinyl-L-homoserine  (cytosol)
   Genes: msj:MSSAC_1888 or bprl:CL2_27010

24. METBALT-RXN, EC 2.5.1.48, 4.3.1.-
   O-Succinyl-L-homoserine + H2O -> NH3 + Succinate + H+ + 2-Oxobutyrate  (cytosol)
   Genes: bprl:CL2_19730 or cgv:CGLAU_09920

25. Acetyl-CoA:L-homoserine O-acetyltransferase, EC 2.3.1.31
   Acetyl-CoA + L-Homoserine -> CoA + O-Acetyl-L-homoserine  (cytosol)
   Genes: msj:MSSAC_1888 or bprl:CL2_27010

26. 3-Mercaptolactate:NAD+ oxidoreductase, EC 1.1.1.27
   3-Mercaptolactate + NAD <-> NADH + H+ + Mercaptopyruvate  (cytosol)
   Genes: bprl:CL2_10700 or bprl:CL2_09070

Subsystem: Cysteine and methionine metabolism